MODELID_3307911_with_groups (cnapy-org/metabolic-pathway-maps): Glycerophospholipid metabolism (part 2 of 2)
Organism: Escherichia coli str. K-12 substr. MG1655
227 reactions and 22 genes.
The model file names no subsystems; reactions are grouped by the subsystem or pathway that their identifiers have in BiGG, VMH, KEGG or MetaCyc, so a group may be only a fragment of its pathway.

116. Phospholipase A1 (phosphatidate, n-C16:1) (periplasm) (PLIPA1A161pp)
   H2O + 1,2-dihexadec-9-enoyl-sn-glycerol 3-phosphate → 2-hexadec-9-enoyl-sn-glycerol 3-phosphate + Hexadecenoate (n-C16:1)  (periplasm)
   Genes: pldA

117. Phospholipase A2 (phosphatidylglycerol, n-C16:1) (periplasm) (PLIPA2G161pp)
   H2O + Phosphatidylglycerol (dihexadec-9-enoyl, n-C16:1) → H+ + 1-Acyl-sn-glycero-3-phosphoglycerol (n-C16:1) + Hexadecenoate (n-C16:1)  (periplasm)
   Genes: pldA

118. Lysophospholipase L1 (2-acylglycerophosphoglycerol, n-C16:1) (periplasm) (LPLIPAL1G161pp)
   H2O + 1-Acyl-sn-glycero-3-phosphoglycerol (n-C16:1) → H+ + Glycerophosphoglycerol + Hexadecenoate (n-C16:1)  (periplasm)
   Genes: tesA

119. Glycerophosphodiester phosphodiesterase (Glycerophosphoglycerol) (GPDDA4pp), EC 3.1.4.46
   H2O + Glycerophosphoglycerol → Glycerol + Glycerol 3-phosphate + H+  (periplasm)
   Genes: glpQ

120. cardiolipin synthase (periplasmic, n-C12:0) (CLPNS120pp)
   2 Phosphatidylglycerol (didodecanoyl, n-C12:0) ⇌ Glycerol + cardiolipin (tetradodecanoyl, n-C12:0)  (periplasm)
   Genes: clsB or clsA

121. cardiolipin hydrolase (periplasm, n-C12:0) (CLPNH120pp)
   H2O + cardiolipin (tetradodecanoyl, n-C12:0) → H+ + 1,2-didodecanoyl-sn-glycerol 3-phosphate + Phosphatidylglycerol (didodecanoyl, n-C12:0)  (periplasm)

122. Phospholipase A1 (phosphatidate, n-C12:0) (periplasm) (PLIPA1A120pp), EC 3.1.1.32
   1,2-didodecanoyl-sn-glycerol 3-phosphate + H2O → 2-dodecanoyl-sn-glycerol 3-phosphate + Dodecanoate (n-C12:0)  (periplasm)
   Genes: pldA

123. Phospholipase A2 (phosphatidate, n-C12:0) (periplasm) (PLIPA2A120pp), EC 3.1.1.4
   1,2-didodecanoyl-sn-glycerol 3-phosphate + H2O → H+ + 1-dodecanoyl-sn-glycerol 3-phosphate + Dodecanoate (n-C12:0)  (periplasm)
   Genes: pldA

124. Lysophospholipase L1 (2-acylglycerophosphotidate, n-C12:0) (periplasm) (LPLIPAL1A120pp), EC 3.1.1.5
   H2O + 1-dodecanoyl-sn-glycerol 3-phosphate → H+ + Glycerol 3-phosphate + Dodecanoate (n-C12:0)  (periplasm)
   Genes: tesA

125. Phosphatidate phosphatase (periplasmic, n-C12:0) (PAPA120pp)
   1,2-didodecanoyl-sn-glycerol 3-phosphate + H2O → 1,2-Diacyl-sn-glycerol (didodecanoyl, n-C12:0) + Phosphate  (periplasm)
   Genes: pgpB

126. Phospholipase A2 (phosphatidylglycerol, n-C12:0) (periplasm) (PLIPA2G120pp)
   Phosphatidylglycerol (didodecanoyl, n-C12:0) + H2O → 1-Acyl-sn-glycero-3-phosphoglycerol (n-C12:0) + H+ + Dodecanoate (n-C12:0)  (periplasm)
   Genes: pldA

127. Lysophospholipase L1 (2-acylglycerophosphoglycerol, n-C12:0) (periplasm) (LPLIPAL1G120pp)
   1-Acyl-sn-glycero-3-phosphoglycerol (n-C12:0) + H2O → H+ + Glycerophosphoglycerol + Dodecanoate (n-C12:0)  (periplasm)
   Genes: tesA

128. Phospholipase A1 (phosphatidylglycerol, n-C12:0) (periplasm) (PLIPA1G120pp)
   Phosphatidylglycerol (didodecanoyl, n-C12:0) + H2O → H+ + 2-Acyl-sn-glycero-3-phosphoglycerol (n-C12:0) + Dodecanoate (n-C12:0)  (periplasm)
   Genes: pldA

129. cardiolipin synthase (periplasmic, n-C14:1) (CLPNS141pp)
   2 Phosphatidylglycerol (ditetradec-7-enoyl, n-C14:1) ⇌ Glycerol + cardiolipin (tetratetradec-7-enoyl, n-C14:1)  (periplasm)
   Genes: clsB or clsA

130. cardiolipin hydrolase (periplasm, n-C14:1) (CLPNH141pp)
   H2O + cardiolipin (tetratetradec-7-enoyl, n-C14:1) → H+ + Phosphatidylglycerol (ditetradec-7-enoyl, n-C14:1) + 1,2-ditetradec-7-enoyl-sn-glycerol 3-phosphate  (periplasm)

131. Phospholipase A1 (phosphatidate, n-C14:1) (periplasm) (PLIPA1A141pp), EC 3.1.1.32
   H2O + 1,2-ditetradec-7-enoyl-sn-glycerol 3-phosphate → 2-tetradec-7-enoyl-sn-glycerol 3-phosphate + tetradecenoate (n-C14:1)  (periplasm)
   Genes: pldA

132. Phospholipase A2 (phosphatidate, n-C14:1) (periplasm) (PLIPA2A141pp), EC 3.1.1.4
   H2O + 1,2-ditetradec-7-enoyl-sn-glycerol 3-phosphate → H+ + tetradecenoate (n-C14:1) + 1-tetradec-7-enoyl-sn-glycerol 3-phosphate  (periplasm)
   Genes: pldA

133. Lysophospholipase L1 (2-acylglycerophosphotidate, n-C14:1) (periplasm) (LPLIPAL1A141pp), EC 3.1.1.5
   H2O + 1-tetradec-7-enoyl-sn-glycerol 3-phosphate → H+ + Glycerol 3-phosphate + tetradecenoate (n-C14:1)  (periplasm)
   Genes: tesA

134. Phosphatidate phosphatase (periplasmic, n-C14:1) (PAPA141pp)
   H2O + 1,2-ditetradec-7-enoyl-sn-glycerol 3-phosphate → 1,2-Diacyl-sn-glycerol (ditetradec-7-enoyl, n-C14:1) + Phosphate  (periplasm)
   Genes: pgpB

135. Phospholipase A1 (phosphatidylglycerol, n-C14:1) (periplasm) (PLIPA1G141pp)
   H2O + Phosphatidylglycerol (ditetradec-7-enoyl, n-C14:1) → H+ + 2-Acyl-sn-glycero-3-phosphoglycerol (n-C14:1) + tetradecenoate (n-C14:1)  (periplasm)
   Genes: pldA

136. Phospholipase A2 (phosphatidylglycerol, n-C14:1) (periplasm) (PLIPA2G141pp)
   H2O + Phosphatidylglycerol (ditetradec-7-enoyl, n-C14:1) → H+ + 1-Acyl-sn-glycero-3-phosphoglycerol (n-C14:1) + tetradecenoate (n-C14:1)  (periplasm)
   Genes: pldA

137. Lysophospholipase L1 (2-acylglycerophosphoglycerol, n-C14:1) (periplasm) (LPLIPAL1G141pp)
   H2O + 1-Acyl-sn-glycero-3-phosphoglycerol (n-C14:1) → H+ + Glycerophosphoglycerol + tetradecenoate (n-C14:1)  (periplasm)
   Genes: tesA

138. cardiolipin synthase (periplasmic, n-C16:0) (CLPNS160pp)
   2 Phosphatidylglycerol (dihexadecanoyl, n-C16:0) ⇌ cardiolipin (tetrahexadecanoyl, n-C16:0) + Glycerol  (periplasm)
   Genes: clsB or clsA

139. cardiolipin hydrolase (periplasm, n-C16:0) (CLPNH160pp)
   cardiolipin (tetrahexadecanoyl, n-C16:0) + H2O → H+ + 1,2-dihexadecanoyl-sn-glycerol 3-phosphate + Phosphatidylglycerol (dihexadecanoyl, n-C16:0)  (periplasm)

140. Phospholipase A1 (phosphatidate, n-C16:0) (periplasm) (PLIPA1A160pp), EC 3.1.1.32
   H2O + 1,2-dihexadecanoyl-sn-glycerol 3-phosphate → Hexadecanoate (n-C16:0) + 2-hexadecanoyl-sn-glycerol 3-phosphate  (periplasm)
   Genes: pldA

141. Phospholipase A2 (phosphatidate, n-C16:0) (periplasm) (PLIPA2A160pp), EC 3.1.1.4
   H2O + 1,2-dihexadecanoyl-sn-glycerol 3-phosphate → 1-hexadecanoyl-sn-glycerol 3-phosphate + H+ + Hexadecanoate (n-C16:0)  (periplasm)
   Genes: pldA

142. Lysophospholipase L1 (2-acylglycerophosphotidate, n-C16:0) (periplasm) (LPLIPAL1A160pp), EC 3.1.1.5
   1-hexadecanoyl-sn-glycerol 3-phosphate + H2O → H+ + Glycerol 3-phosphate + Hexadecanoate (n-C16:0)  (periplasm)
   Genes: tesA

143. Phosphatidate phosphatase (periplasmic, n-C16:0) (PAPA160pp), EC 3.1.3.4
   H2O + 1,2-dihexadecanoyl-sn-glycerol 3-phosphate → Phosphate + 1,2-Diacyl-sn-glycerol (dihexadecanoyl, n-C16:0)  (periplasm)
   Genes: pgpB

144. Phospholipase A2 (phosphatidylglycerol, n-C16:0) (periplasm) (PLIPA2G160pp)
   H2O + Phosphatidylglycerol (dihexadecanoyl, n-C16:0) → H+ + Hexadecanoate (n-C16:0) + 1-Acyl-sn-glycero-3-phosphoglycerol (n-C16:0)  (periplasm)
   Genes: pldA

145. Lysophospholipase L1 (2-acylglycerophosphoglycerol, n-C16:0) (periplasm) (LPLIPAL1G160pp)
   H2O + 1-Acyl-sn-glycero-3-phosphoglycerol (n-C16:0) → H+ + Glycerophosphoglycerol + Hexadecanoate (n-C16:0)  (periplasm)
   Genes: tesA

146. Phospholipase A1 (phosphatidylglycerol, n-C16:0) (periplasm) (PLIPA1G160pp)
   H2O + Phosphatidylglycerol (dihexadecanoyl, n-C16:0) → H+ + Hexadecanoate (n-C16:0) + 2-Acyl-sn-glycero-3-phosphoglycerol (n-C16:0)  (periplasm)
   Genes: pldA

147. apolipoprotein N-acyltransferase (phosphatidylglycerol, periplasm) (ALPATG160pp)
   Phosphatidylglycerol (dihexadecanoyl, n-C16:0) + applipoprotein → lipoprotein + 2-Acyl-sn-glycero-3-phosphoglycerol (n-C16:0)  (periplasm)
   Genes: lpp and lnt

148. cardiolipin synthase (periplasmic, n-C18:1) (CLPNS181pp)
   2 Phosphatidylglycerol (dioctadec-11-enoyl, n-C18:1) ⇌ Glycerol + cardiolipin (tetraoctadec-11-enoyl, n-C18:1)  (periplasm)
   Genes: clsB or clsA

149. cardiolipin hydrolase (periplasm, n-C18:1) (CLPNH181pp)
   H2O + cardiolipin (tetraoctadec-11-enoyl, n-C18:1) → H+ + 1,2-dioctadec-11-enoyl-sn-glycerol 3-phosphate + Phosphatidylglycerol (dioctadec-11-enoyl, n-C18:1)  (periplasm)

150. Phospholipase A1 (phosphatidate, n-C18:1) (periplasm) (PLIPA1A181pp)
   1,2-dioctadec-11-enoyl-sn-glycerol 3-phosphate + H2O → octadecenoate (n-C18:1) + 2-octadec-11-enoyl-sn-glycerol 3-phosphate  (periplasm)
   Genes: pldA

151. Phosphatidate phosphatase (periplasmic, n-C18:1) (PAPA181pp)
   1,2-dioctadec-11-enoyl-sn-glycerol 3-phosphate + H2O → Phosphate + 1,2-Diacyl-sn-glycerol (dioctadec-11-enoyl, n-C18:1)  (periplasm)
   Genes: pgpB

152. Phospholipase A2 (phosphatidate, n-C18:1) (periplasm) (PLIPA2A181pp)
   1,2-dioctadec-11-enoyl-sn-glycerol 3-phosphate + H2O → H+ + octadecenoate (n-C18:1) + 1-octadec-11-enoyl-sn-glycerol 3-phosphate  (periplasm)
   Genes: pldA

153. Lysophospholipase L1 (2-acylglycerophosphotidate, n-C18:1) (periplasm) (LPLIPAL1A181pp)
   1-octadec-11-enoyl-sn-glycerol 3-phosphate + H2O → H+ + Glycerol 3-phosphate + octadecenoate (n-C18:1)  (periplasm)
   Genes: tesA

154. Phospholipase A2 (phosphatidylglycerol, n-C18:1) (periplasm) (PLIPA2G181pp)
   Phosphatidylglycerol (dioctadec-11-enoyl, n-C18:1) + H2O → H+ + octadecenoate (n-C18:1) + 1-Acyl-sn-glycero-3-phosphoglycerol (n-C18:1)  (periplasm)
   Genes: pldA

155. Lysophospholipase L1 (2-acylglycerophosphoglycerol, n-C18:1) (periplasm) (LPLIPAL1G181pp)
   H2O + 1-Acyl-sn-glycero-3-phosphoglycerol (n-C18:1) → H+ + octadecenoate (n-C18:1) + Glycerophosphoglycerol  (periplasm)
   Genes: tesA

156. Phospholipase A1 (phosphatidylglycerol, n-C18:1) (periplasm) (PLIPA1G181pp)
   Phosphatidylglycerol (dioctadec-11-enoyl, n-C18:1) + H2O → H+ + 2-Acyl-sn-glycero-3-phosphoglycerol (n-C18:1) + octadecenoate (n-C18:1)  (periplasm)
   Genes: pldA

157. cardiolipin synthase (periplasmic, n-C18:0) (CLPNS180pp)
   2 Phosphatidylglycerol (dioctadecanoyl, n-C18:0) ⇌ Glycerol + cardiolipin (tetraoctadecanoyl, n-C18:0)  (periplasm)
   Genes: clsB or clsA

158. cardiolipin hydrolase (periplasm, n-C18:0) (CLPNH180pp)
   H2O + cardiolipin (tetraoctadecanoyl, n-C18:0) → H+ + Phosphatidylglycerol (dioctadecanoyl, n-C18:0) + 1,2-dioctadecanoyl-sn-glycerol 3-phosphate  (periplasm)

159. Phosphatidate phosphatase (periplasmic, n-C18:0) (PAPA180pp)
   1,2-dioctadecanoyl-sn-glycerol 3-phosphate + H2O → 1,2-Diacyl-sn-glycerol (dioctadecanoyl, n-C18:0) + Phosphate  (periplasm)
   Genes: pgpB

160. Phospholipase A2 (phosphatidate, n-C18:0) (periplasm) (PLIPA2A180pp), EC 3.1.1.4
   1,2-dioctadecanoyl-sn-glycerol 3-phosphate + H2O → 1-octadecanoyl-sn-glycerol 3-phosphate + H+ + octadecanoate (n-C18:0)  (periplasm)
   Genes: pldA

161. Lysophospholipase L1 (2-acylglycerophosphotidate, n-C18:0) (periplasm) (LPLIPAL1A180pp), EC 3.1.1.5
   H2O + 1-octadecanoyl-sn-glycerol 3-phosphate → H+ + octadecanoate (n-C18:0) + Glycerol 3-phosphate  (periplasm)
   Genes: tesA

162. Phospholipase A1 (phosphatidate, n-C18:0) (periplasm) (PLIPA1A180pp), EC 3.1.1.32
   1,2-dioctadecanoyl-sn-glycerol 3-phosphate + H2O → octadecanoate (n-C18:0) + 2-octadecanoyl-sn-glycerol 3-phosphate  (periplasm)
   Genes: pldA

163. Phospholipase A2 (phosphatidylglycerol, n-C18:0) (periplasm) (PLIPA2G180pp)
   Phosphatidylglycerol (dioctadecanoyl, n-C18:0) + H2O → H+ + octadecanoate (n-C18:0) + 1-Acyl-sn-glycero-3-phosphoglycerol (n-C18:0)  (periplasm)
   Genes: pldA

164. Lysophospholipase L1 (2-acylglycerophosphoglycerol, n-C18:0) (periplasm) (LPLIPAL1G180pp)
   H2O + 1-Acyl-sn-glycero-3-phosphoglycerol (n-C18:0) → H+ + octadecanoate (n-C18:0) + Glycerophosphoglycerol  (periplasm)
   Genes: tesA

165. Phospholipase A1 (phosphatidylglycerol, n-C18:0) (periplasm) (PLIPA1G180pp)
   Phosphatidylglycerol (dioctadecanoyl, n-C18:0) + H2O → H+ + octadecanoate (n-C18:0) + 2-Acyl-sn-glycero-3-phosphoglycerol (n-C18:0)  (periplasm)
   Genes: pldA

166. cardiolipin synthase (periplasmic, n-C14:0) (CLPNS140pp)
   2 Phosphatidylglycerol (ditetradecanoyl, n-C14:0) ⇌ Glycerol + cardiolipin (tetratetradecanoyl, n-C14:0)  (periplasm)
   Genes: clsA or clsB

167. cardiolipin hydrolase (periplasm, n-C14:0) (CLPNH140pp)
   cardiolipin (tetratetradecanoyl, n-C14:0) + H2O → H+ + Phosphatidylglycerol (ditetradecanoyl, n-C14:0) + 1,2-ditetradecanoyl-sn-glycerol 3-phosphate  (periplasm)

168. Phospholipase A2 (phosphatidate, n-C14:0) (periplasm) (PLIPA2A140pp), EC 3.1.1.4
   H2O + 1,2-ditetradecanoyl-sn-glycerol 3-phosphate → H+ + tetradecanoate (n-C14:0) + 1-tetradecanoyl-sn-glycerol 3-phosphate  (periplasm)
   Genes: pldA

169. Lysophospholipase L1 (2-acylglycerophosphotidate, n-C14:0) (periplasm) (LPLIPAL1A140pp), EC 3.1.1.5
   H2O + 1-tetradecanoyl-sn-glycerol 3-phosphate → H+ + Glycerol 3-phosphate + tetradecanoate (n-C14:0)  (periplasm)
   Genes: tesA

170. Phospholipase A1 (phosphatidate, n-C14:0) (periplasm) (PLIPA1A140pp), EC 3.1.1.32
   H2O + 1,2-ditetradecanoyl-sn-glycerol 3-phosphate → tetradecanoate (n-C14:0) + 2-tetradecanoyl-sn-glycerol 3-phosphate  (periplasm)
   Genes: pldA

171. Phosphatidate phosphatase (periplasmic, n-C14:0) (PAPA140pp)
   H2O + 1,2-ditetradecanoyl-sn-glycerol 3-phosphate → 1,2-Diacyl-sn-glycerol (ditetradecanoyl, n-C14:0) + Phosphate  (periplasm)
   Genes: pgpB

172. Phospholipase A2 (phosphatidylglycerol, n-C14:0) (periplasm) (PLIPA2G140pp)
   H2O + Phosphatidylglycerol (ditetradecanoyl, n-C14:0) → H+ + tetradecanoate (n-C14:0) + 1-Acyl-sn-glycero-3-phosphoglycerol (n-C14:0)  (periplasm)
   Genes: pldA

173. Lysophospholipase L1 (2-acylglycerophosphoglycerol, n-C14:0) (periplasm) (LPLIPAL1G140pp)
   1-Acyl-sn-glycero-3-phosphoglycerol (n-C14:0) + H2O → H+ + tetradecanoate (n-C14:0) + Glycerophosphoglycerol  (periplasm)
   Genes: tesA

174. Phospholipase A1 (phosphatidylglycerol, n-C14:0) (periplasm) (PLIPA1G140pp)
   H2O + Phosphatidylglycerol (ditetradecanoyl, n-C14:0) → H+ + tetradecanoate (n-C14:0) + 2-Acyl-sn-glycero-3-phosphoglycerol (n-C14:0)  (periplasm)
   Genes: pldA

175. Phospholipase A1 (phosphatidylglycerol, n-C16:1) (periplasm) (PLIPA1G161pp)
   H2O + Phosphatidylglycerol (dihexadec-9-enoyl, n-C16:1) → H+ + 2-Acyl-sn-glycero-3-phosphoglycerol (n-C16:1) + Hexadecenoate (n-C16:1)  (periplasm)
   Genes: pldA

176. Phospholipase A2 (phosphatidylethanolamine, n-C18:0) (periplasm) (PLIPA2E180pp)
   H2O + phosphatidylethanolamine (dioctadecanoyl, n-C18:0) → H+ + octadecanoate (n-C18:0) + 1-Acyl-sn-glycero-3-phosphoethanolamine (n-C18:0)  (periplasm)
   Genes: pldA

177. Lysophospholipase L1 (2-acylglycerophosphoethanolamine, n-C18:0) (periplasm) (LPLIPAL1E180pp)
   H2O + 1-Acyl-sn-glycero-3-phosphoethanolamine (n-C18:0) → H+ + sn-Glycero-3-phosphoethanolamine + octadecanoate (n-C18:0)  (periplasm)
   Genes: tesA

178. Glycerophosphodiester phosphodiesterase (Glycerophosphoinositol) (GPDDA5), EC 3.1.4.44
   H2O + sn-Glycero-3-phospho-1-inositol → Glycerol 3-phosphate + myo-Inositol + H+  (cytosol)
   Genes: ugpQ

179. Glycerophosphodiester phosphodiesterase (Glycerophosphoserine) (GPDDA3), EC 3.1.4.46
   H2O + Glycerophosphoserine → Glycerol 3-phosphate + L-Serine + H+  (cytosol)
   Genes: ugpQ

180. Glycerophosphodiester phosphodiesterase (Glycerophosphocholine) (GPDDA1), EC 3.1.4.2, 3.1.4.46
   H2O + sn-Glycero-3-phosphocholine → Glycerol 3-phosphate + Choline + H+  (cytosol)
   Genes: ugpQ

181. Phospholipase A2 (phosphatidylethanolamine, n-C16:0) (periplasm) (PLIPA2E160pp)
   phosphatidylethanolamine (dihexadecanoyl, n-C16:0) + H2O → H+ + 1-Acyl-sn-glycero-3-phosphoethanolamine (n-C16:0) + Hexadecanoate (n-C16:0)  (periplasm)
   Genes: pldA

182. Lysophospholipase L1 (2-acylglycerophosphoethanolamine, n-C16:0) (periplasm) (LPLIPAL1E160pp)
   H2O + 1-Acyl-sn-glycero-3-phosphoethanolamine (n-C16:0) → H+ + Hexadecanoate (n-C16:0) + sn-Glycero-3-phosphoethanolamine  (periplasm)
   Genes: tesA

183. Lysophospholipase L2 (2-acylglycerophosphotidate, n-C12:0) (LPLIPAL2A120), EC 3.1.1.5
   H2O + 2-dodecanoyl-sn-glycerol 3-phosphate → Glycerol 3-phosphate + 2 H+ + Dodecanoate (n-C12:0)  (cytosol)
   Genes: pldB

184. Phospholipase A1 (phosphatidylethanolamine, n-C18:1) (periplasm) (PLIPA1E181pp)
   H2O + phosphatidylethanolamine (dioctadec-11-enoyl, n-C18:1) → H+ + octadecenoate (n-C18:1) + 2-Acyl-sn-glycero-3-phosphoethanolamine (n-C18:1)  (periplasm)
   Genes: pldA

185. Phospholipase A1 (phosphatidylethanolamine, n-C16:1) (periplasm) (PLIPA1E161pp)
   phosphatidylethanolamine (dihexadec-9enoyl, n-C16:1) + H2O → H+ + 2-Acyl-sn-glycero-3-phosphoethanolamine (n-C16:1) + Hexadecenoate (n-C16:1)  (periplasm)
   Genes: pldA

186. Phospholipase A1 (phosphatidylethanolamine, n-C18:0) (periplasm) (PLIPA1E180pp), EC 3.1.1.32
   H2O + phosphatidylethanolamine (dioctadecanoyl, n-C18:0) → H+ + octadecanoate (n-C18:0) + 2-Acyl-sn-glycero-3-phosphoethanolamine (n-C18:0)  (periplasm)
   Genes: pldA

187. Phospholipase A2 (phosphatidylethanolamine, n-C14:0) (periplasm) (PLIPA2E140pp)
   phosphatidylethanolamine (ditetradecanoyl, n-C14:0) + H2O → 1-Acyl-sn-glycero-3-phosphoethanolamine (n-C14:0) + H+ + tetradecanoate (n-C14:0)  (periplasm)
   Genes: pldA

188. Lysophospholipase L1 (2-acylglycerophosphoethanolamine, n-C14:0) (periplasm) (LPLIPAL1E140pp)
   1-Acyl-sn-glycero-3-phosphoethanolamine (n-C14:0) + H2O → H+ + sn-Glycero-3-phosphoethanolamine + tetradecanoate (n-C14:0)  (periplasm)
   Genes: tesA

189. Phospholipase A1 (phosphatidylethanolamine, n-C12:0) (periplasm) (PLIPA1E120pp)
   H2O + phosphatidylethanolamine (didodecanoyl, n-C12:0) → H+ + Dodecanoate (n-C12:0) + 2-Acyl-sn-glycero-3-phosphoethanolamine (n-C12:0)  (periplasm)
   Genes: pldA

190. Phospholipase A2 (phosphatidylethanolamine, n-C18:1) (periplasm) (PLIPA2E181pp)
   H2O + phosphatidylethanolamine (dioctadec-11-enoyl, n-C18:1) → H+ + octadecenoate (n-C18:1) + 1-Acyl-sn-glycero-3-phosphoethanolamine (n-C18:1)  (periplasm)
   Genes: pldA

191. Lysophospholipase L1 (2-acylglycerophosphoethanolamine, n-C18:1) (periplasm) (LPLIPAL1E181pp)
   H2O + 1-Acyl-sn-glycero-3-phosphoethanolamine (n-C18:1) → H+ + octadecenoate (n-C18:1) + sn-Glycero-3-phosphoethanolamine  (periplasm)
   Genes: tesA

192. Lysophospholipase L2 (2-acylglycerophosphoethanolamine, n-C18:1) (LPLIPAL2E181)
   H2O + 2-Acyl-sn-glycero-3-phosphoethanolamine (n-C18:1) → sn-Glycero-3-phosphoethanolamine + H+ + octadecenoate (n-C18:1)  (cytosol)
   Genes: pldB

193. _2-acyl-glycerophospho-ethanolamine acyltransferase (n-C18:1) (2AGPEAT181)
   octadecenoate (n-C18:1) + 2-Acyl-sn-glycero-3-phosphoethanolamine (n-C18:1) + ATP → phosphatidylethanolamine (dioctadec-11-enoyl, n-C18:1) + Diphosphate + AMP  (cytosol)
   Genes: aas

194. _2-acyl-glycerophospho-glycerol acyltransferase (n-C18:1) (2AGPGAT181)
   2-Acyl-sn-glycero-3-phosphoglycerol (n-C18:1) + octadecenoate (n-C18:1) + ATP → Phosphatidylglycerol (dioctadec-11-enoyl, n-C18:1) + Diphosphate + AMP  (cytosol)
   Genes: aas

195. Lysophospholipase L2 (2-acylglycerophosphoethanolamine, n-C18:0) (LPLIPAL2E180), EC 3.1.1.5
   H2O + 2-Acyl-sn-glycero-3-phosphoethanolamine (n-C18:0) → sn-Glycero-3-phosphoethanolamine + H+ + octadecanoate (n-C18:0)  (cytosol)
   Genes: pldB

196. _2-acyl-glycerophospho-ethanolamine acyltransferase (n-C18:0) (2AGPEAT180), EC 2.3.1.40
   2-Acyl-sn-glycero-3-phosphoethanolamine (n-C18:0) + octadecanoate (n-C18:0) + ATP → phosphatidylethanolamine (dioctadecanoyl, n-C18:0) + Diphosphate + AMP  (cytosol)
   Genes: aas

197. _2-acyl-glycerophospho-glycerol acyltransferase (n-C18:0) (2AGPGAT180)
   2-Acyl-sn-glycero-3-phosphoglycerol (n-C18:0) + octadecanoate (n-C18:0) + ATP → Phosphatidylglycerol (dioctadecanoyl, n-C18:0) + Diphosphate + AMP  (cytosol)
   Genes: aas

198. Phospholipase A1 (phosphatidylethanolamine, n-C16:0) (periplasm) (PLIPA1E160pp), EC 3.1.1.32
   phosphatidylethanolamine (dihexadecanoyl, n-C16:0) + H2O → 2-Acyl-sn-glycero-3-phosphoethanolamine (n-C16:0) + Hexadecanoate (n-C16:0) + H+  (periplasm)
   Genes: pldA

199. phosphatidylglycerol phosphate phosphatase (periplasm, n-C14:1) (PGPP141pp)
   Phosphatidylglycerophosphate (ditetradec-7-enoyl, n-C14:1) + H2O → Phosphate + Phosphatidylglycerol (ditetradec-7-enoyl, n-C14:1)  (periplasm)
   Genes: pgpB or pgpA

200. Phospholipase A1 (phosphatidylethanolamine, n-C14:1) (periplasm) (PLIPA1E141pp)
   H2O + phosphatidylethanolamine (ditetradec-7-enoyl, n-C14:1) → 2-Acyl-sn-glycero-3-phosphoethanolamine (n-C14:1) + H+ + tetradecenoate (n-C14:1)  (periplasm)
   Genes: pldA

201. Lysophospholipase L2 (2-acylglycerophosphoglycerol, n-C18:0) (LPLIPAL2G180)
   2-Acyl-sn-glycero-3-phosphoglycerol (n-C18:0) + H2O → octadecanoate (n-C18:0) + H+ + Glycerophosphoglycerol  (cytosol)
   Genes: pldB

202. Phospholipase A1 (phosphatidylethanolamine, n-C14:0) (periplasm) (PLIPA1E140pp)
   phosphatidylethanolamine (ditetradecanoyl, n-C14:0) + H2O → H+ + 2-Acyl-sn-glycero-3-phosphoethanolamine (n-C14:0) + tetradecanoate (n-C14:0)  (periplasm)
   Genes: pldA

203. phosphatidylglycerol phosphate phosphatase (periplasm, n-C16:0) (PGPP160pp), EC 3.1.3.27
   H2O + Phosphatidylglycerophosphate (dihexadecanoyl, n-C16:0) → Phosphate + Phosphatidylglycerol (dihexadecanoyl, n-C16:0)  (periplasm)
   Genes: pgpA or pgpB

204. Lysophospholipase L2 (2-acylglycerophosphoethanolamine, n-C14:1) (LPLIPAL2E141)
   H2O + 2-Acyl-sn-glycero-3-phosphoethanolamine (n-C14:1) → sn-Glycero-3-phosphoethanolamine + tetradecenoate (n-C14:1) + H+  (cytosol)
   Genes: pldB

205. Lysophospholipase L2 (2-acylglycerophosphotidate, n-C18:1) (LPLIPAL2A181)
   H2O + 2-octadec-11-enoyl-sn-glycerol 3-phosphate → Glycerol 3-phosphate + 2 H+ + octadecenoate (n-C18:1)  (cytosol)
   Genes: pldB

206. Lysophospholipase L2 (2-acylglycerophosphotidate, n-C18:0) (LPLIPAL2A180), EC 3.1.1.5
   H2O + 2-octadecanoyl-sn-glycerol 3-phosphate → Glycerol 3-phosphate + 2 H+ + octadecanoate (n-C18:0)  (cytosol)
   Genes: pldB

207. Phospholipase A2 (phosphatidylethanolamine, n-C14:1) (periplasm) (PLIPA2E141pp)
   H2O + phosphatidylethanolamine (ditetradec-7-enoyl, n-C14:1) → H+ + 1-Acyl-sn-glycero-3-phosphoethanolamine (n-C14:1) + tetradecenoate (n-C14:1)  (periplasm)
   Genes: pldA

208. Lysophospholipase L1 (2-acylglycerophosphoethanolamine, n-C14:1) (periplasm) (LPLIPAL1E141pp)
   1-Acyl-sn-glycero-3-phosphoethanolamine (n-C14:1) + H2O → H+ + sn-Glycero-3-phosphoethanolamine + tetradecenoate (n-C14:1)  (periplasm)
   Genes: tesA

209. Lysophospholipase L2 (2-acylglycerophosphoglycerol, n-C16:0) (LPLIPAL2G160)
   H2O + 2-Acyl-sn-glycero-3-phosphoglycerol (n-C16:0) → Hexadecanoate (n-C16:0) + H+ + Glycerophosphoglycerol  (cytosol)
   Genes: pldB

210. _2-acyl-glycerophospho-ethanolamine acyltransferase (n-C16:0) (2AGPEAT160), EC 2.3.1.40
   2-Acyl-sn-glycero-3-phosphoethanolamine (n-C16:0) + Hexadecanoate (n-C16:0) + ATP → Diphosphate + phosphatidylethanolamine (dihexadecanoyl, n-C16:0) + AMP  (cytosol)
   Genes: aas

211. _2-acyl-glycerophospho-glycerol acyltransferase (n-C16:0) (2AGPGAT160)
   Hexadecanoate (n-C16:0) + ATP + 2-Acyl-sn-glycero-3-phosphoglycerol (n-C16:0) → Diphosphate + Phosphatidylglycerol (dihexadecanoyl, n-C16:0) + AMP  (cytosol)
   Genes: aas

212. phosphatidylglycerol phosphate phosphatase (periplasm, n-C18:0) (PGPP180pp), EC 3.1.3.27
   H2O + Phosphatidylglycerophosphate (dioctadecanoyl, n-C18:0) → Phosphatidylglycerol (dioctadecanoyl, n-C18:0) + Phosphate  (periplasm)
   Genes: pgpA or pgpB

213. Glycerophosphodiester phosphodiesterase (Glycerophosphoinositol) (GPDDA5pp), EC 3.1.4.44
   H2O + sn-Glycero-3-phospho-1-inositol → H+ + myo-Inositol + Glycerol 3-phosphate  (periplasm)
   Genes: glpQ

214. Glycerophosphodiester phosphodiesterase (Glycerophosphocholine) (GPDDA1pp), EC 3.1.4.2, 3.1.4.46
   sn-Glycero-3-phosphocholine + H2O → H+ + Glycerol 3-phosphate + Choline  (periplasm)
   Genes: glpQ

215. phosphatidylglycerol phosphate phosphatase (periplasm, n-C18:1) (PGPP181pp), EC 3.1.3.27
   H2O + Phosphatidylglycerophosphate (dioctadec-11-enoyl, n-C18:1) → Phosphatidylglycerol (dioctadec-11-enoyl, n-C18:1) + Phosphate  (periplasm)
   Genes: pgpB or pgpA

216. aldose reductase (acetol) (ALR4x)
   H+ + Nicotinamide adenine dinucleotide - reduced + Acetol → (R)-Propane-1,2-diol + Nicotinamide adenine dinucleotide  (cytosol)
   Genes: gldA

217. phosphatidylglycerol phosphate phosphatase (periplasm, n-C14:0) (PGPP120pp), EC 3.1.3.27
   H2O + Phosphatidylglycerophosphate (didodecanoyl, n-C12:0) → Phosphatidylglycerol (didodecanoyl, n-C12:0) + Phosphate  (periplasm)
   Genes: pgpA or pgpB

218. Lysophospholipase L2 (2-acylglycerophosphoethanolamine, n-C16:1) (LPLIPAL2E161)
   H2O + 2-Acyl-sn-glycero-3-phosphoethanolamine (n-C16:1) → H+ + Hexadecenoate (n-C16:1) + sn-Glycero-3-phosphoethanolamine  (cytosol)
   Genes: pldB

219. _2-acyl-glycerophospho-ethanolamine acyltransferase (n-C16:1) (2AGPEAT161)
   2-Acyl-sn-glycero-3-phosphoethanolamine (n-C16:1) + Hexadecenoate (n-C16:1) + ATP → phosphatidylethanolamine (dihexadec-9enoyl, n-C16:1) + Diphosphate + AMP  (cytosol)
   Genes: aas

220. _2-acyl-glycerophospho-glycerol acyltransferase (n-C16:1) (2AGPGAT161)
   2-Acyl-sn-glycero-3-phosphoglycerol (n-C16:1) + Hexadecenoate (n-C16:1) + ATP → Phosphatidylglycerol (dihexadec-9-enoyl, n-C16:1) + Diphosphate + AMP  (cytosol)
   Genes: aas

221. Lysophospholipase L2 (2-acylglycerophosphoethanolamine, n-C16:0) (LPLIPAL2E160), EC 3.1.1.5
   2-Acyl-sn-glycero-3-phosphoethanolamine (n-C16:0) + H2O → Hexadecanoate (n-C16:0) + H+ + sn-Glycero-3-phosphoethanolamine  (cytosol)
   Genes: pldB

222. phosphatidylglycerol phosphate phosphatase (periplasm, n-C14:0) (PGPP140pp)
   Phosphatidylglycerophosphate (ditetradecanoyl, n-C14:0) + H2O → Phosphate + Phosphatidylglycerol (ditetradecanoyl, n-C14:0)  (periplasm)
   Genes: pgpA or pgpB

223. Lysophospholipase L2 (2-acylglycerophosphotidate, n-C16:1) (LPLIPAL2A161)
   H2O + 2-hexadec-9-enoyl-sn-glycerol 3-phosphate → Glycerol 3-phosphate + 2 H+ + Hexadecenoate (n-C16:1)  (cytosol)
   Genes: pldB

224. Lysophospholipase L2 (2-acylglycerophosphotidate, n-C16:0) (LPLIPAL2A160), EC 3.1.1.5
   H2O + 2-hexadecanoyl-sn-glycerol 3-phosphate → Glycerol 3-phosphate + Hexadecanoate (n-C16:0) + 2 H+  (cytosol)
   Genes: pldB

225. Lysophospholipase L2 (2-acylglycerophosphoglycerol, n-C12:0) (LPLIPAL2G120)
   H2O + 2-Acyl-sn-glycero-3-phosphoglycerol (n-C12:0) → H+ + Dodecanoate (n-C12:0) + Glycerophosphoglycerol  (cytosol)
   Genes: pldB

226. Lysophospholipase L2 (2-acylglycerophosphoglycerol, n-C18:1) (LPLIPAL2G181)
   H2O + 2-Acyl-sn-glycero-3-phosphoglycerol (n-C18:1) → H+ + octadecenoate (n-C18:1) + Glycerophosphoglycerol  (cytosol)
   Genes: pldB

227. Lysophospholipase L2 (2-acylglycerophosphoglycerol, n-C16:1) (LPLIPAL2G161)
   H2O + 2-Acyl-sn-glycero-3-phosphoglycerol (n-C16:1) → H+ + Glycerophosphoglycerol + Hexadecenoate (n-C16:1)  (cytosol)
   Genes: pldB